One subsystem of bin_24_unicycler (gzampieri/coco_paper), a genome-scale metabolic model of an organism or community that the file does not name: 72 reactions and 43 genes.
The model file names no subsystems; reactions are grouped by the subsystem or pathway that their identifiers have in BiGG, VMH, KEGG or MetaCyc, so a group may be only a fragment of its pathway.

1. 2hh24dd hydratase
   H2O + 2-Hydroxyhepta-2-4-dienedioate → 2,4-Dihydroxyhept-2-enedioate  (cytosol)
   Genes: bin_24_unicycler__5_7

2. 2,4-dihydroxyhept-2-ene-1,7-dioic acid aldolase, EC 4.1.2.52
   2,4-Dihydroxyhept-2-enedioate → Pyruvate + Succinic semialdehyde  (cytosol)

3. Methylisocitrate lyase, EC 4.1.3.30
   Methylisocitrate ⇌ Pyruvate + Succinate  (cytosol)

4. 5-dehydro-D-gluconate reductase, EC 1.1.1.69
   5-Dehydro-D-gluconate + H+ + Nicotinamide adenine dinucleotide phosphate - reduced ⇌ D-Gluconate + Nicotinamide adenine dinucleotide phosphate  (cytosol)
   Genes: bin_24_unicycler__13_18

5. Gluconokinase, EC 2.7.1.12
   ATP + D-Gluconate → 6-Phospho-D-gluconate + ADP + H+  (cytosol)
   Genes: bin_24_unicycler__13_19

6. Arabinose-5-phosphate isomerase, EC 5.3.1.13
   D-Ribulose 5-phosphate ⇌ D-Arabinose 5-phosphate  (cytosol)

7. Acetyl-CoA:acetoacetyl-CoA transferase, EC 2.8.3.8
   Acetoacetate + Acetyl-CoA → Acetoacetyl-CoA + Acetate  (cytosol)
   Genes: bin_24_unicycler__2_56 or bin_24_unicycler__2_57 or (bin_24_unicycler__2_56 and bin_24_unicycler__2_57)

8. N-acetylmuramate 6-phosphate hydrolase, EC 4.2.1.126
   N-acetylmuramate 6-phosphate + H2O → N-Acetyl-D-glucosamine 6-phosphate + D-Lactate  (cytosol)
   Genes: bin_24_unicycler__1_214

9. N-acetylglucosamine-6-phosphate deacetylase, EC 3.5.1.25
   N-Acetyl-D-glucosamine 6-phosphate + H2O → Acetate + D-Glucosamine 6-phosphate  (cytosol)
   Genes: bin_24_unicycler__1_287

10. Glucosamine-6-phosphate deaminase, EC 3.5.99.6
   D-Glucosamine 6-phosphate + H2O → D-Fructose 6-phosphate + Ammonium  (cytosol)
   Genes: bin_24_unicycler__1_286

11. Mannose-6-phosphate isomerase, EC 5.3.1.8
   D-Mannose 6-phosphate ⇌ D-Fructose 6-phosphate  (cytosol)
   Genes: bin_24_unicycler__6_10

12. N-acetylmannosamine 6-phosphate epimerase, EC 5.1.3.9
   N-Acetyl-D-mannosamine 6-phosphate ⇌ N-Acetyl-D-glucosamine 6-phosphate  (cytosol)

13. Alcohol dehydrogenase (glycerol), EC 1.1.1.72
   D-Glyceraldehyde + H+ + Nicotinamide adenine dinucleotide - reduced ⇌ Glycerol + Nicotinamide adenine dinucleotide  (cytosol)
   Genes: bin_24_unicycler__1_196

14. Glycerol dehydrogenase, EC 1.1.1.6
   Glycerol + Nicotinamide adenine dinucleotide → Dihydroxyacetone + H+ + Nicotinamide adenine dinucleotide - reduced  (cytosol)

15. Alcohol dehydrogenase (butanol), EC 1.1.1, 1.1.1.-
   Nicotinamide adenine dinucleotide + Butanol ⇌ Butanal + H+ + Nicotinamide adenine dinucleotide - reduced  (cytosol)
   Genes: bin_24_unicycler__1_196

16. Allantoate amidohydrolase, EC 3.5.3.9
   Allantoate + 2 H+ + 2 H2O → CO2 + 2 Ammonium + (-)-Ureidoglycolate  (cytosol)

17. N-acetyl-D-mannosamine kinase, EC 2.7.1.60
   N-Acetyl-D-mannosamine + ATP → N-Acetyl-D-mannosamine 6-phosphate + ADP + H+  (cytosol)

18. L-fucose isomerase, EC 5.3.1.3
   D Arabinose ⇌ D-Ribulose  (cytosol)
   Genes: bin_24_unicycler__12_32

19. L-arabinose isomerase, EC 5.3.1.4
   L-Arabinose ⇌ L-Ribulose  (cytosol)

20. L-ribulokinase (L-ribulose), EC 2.7.1.16
   ATP + L-Ribulose → ADP + H+ + L-Ribulose 5-phosphate  (cytosol)

21. L-ribulose-phosphate 4-epimerase, EC 5.1.3.4
   L-Ribulose 5-phosphate ⇌ D-Xylulose 5-phosphate  (cytosol)
   Genes: bin_24_unicycler__12_17

22. Arginine deiminase, EC 3.5.3.6
   L-Arginine + H2O → L-Citrulline + Ammonium  (cytosol)
   Genes: bin_24_unicycler__1_183

23. Acetyl-CoA:butyrate-CoA transferase, EC 2.8.3.8
   Acetyl-CoA + Butyrate (n-C4:0) → Acetate + Butanoyl-CoA  (cytosol)
   Genes: bin_24_unicycler__2_56 or bin_24_unicycler__2_57 or (bin_24_unicycler__2_56 and bin_24_unicycler__2_57)

24. 3,5-cyclic-nucleotide phosphodiesterase
   H2O + Cyclic diguanosine monophosphate → H+ + 5-Phosphoguanylyl(3->5)guanosine  (cytosol)
   Genes: bin_24_unicycler__1_192 or bin_24_unicycler__1_245 or bin_24_unicycler__2_242 or bin_24_unicycler__6_63

25. Cytidine hydrolase, EC 3.2.2.8
   Cytidine + H2O → Cytosine + D-Ribose  (cytosol)
   Genes: bin_24_unicycler__11_26

26. Ribokinase, EC 2.7.1.15
   ATP + D-Ribose → ADP + H+ + Alpha-D-Ribose 5-phosphate  (cytosol)
   Genes: bin_24_unicycler__5_8 or bin_24_unicycler__6_66

27. Phosphopentomutase, EC 5.4.2, 5.4.2.2, 5.4.2.7
   Alpha-D-Ribose 1-phosphate ⇌ Alpha-D-Ribose 5-phosphate  (cytosol)
   Genes: bin_24_unicycler__5_28

28. Deoxyribokinase, EC 2.7.1.15
   ATP + Deoxyribose → 2-Deoxy-D-ribose 5-phosphate + ADP + H+  (cytosol)
   Genes: bin_24_unicycler__6_66

29. Deoxyribose-phosphate aldolase, EC 4.1.2.4
   2-Deoxy-D-ribose 5-phosphate → Acetaldehyde + Glyceraldehyde 3-phosphate  (cytosol)
   Genes: bin_24_unicycler__5_23

30. Tagatose-bisphosphate aldolase, EC 4.1.2.40
   D-Tagatose 1,6-biphosphate ⇌ Dihydroxyacetone phosphate + Glyceraldehyde 3-phosphate  (cytosol)
   Genes: bin_24_unicycler__7_3

31. Glycerol-3-phosphate dehydrogenase (NADP), EC 1.1.1.94
   Glycerol 3-phosphate + Nicotinamide adenine dinucleotide phosphate ⇌ Dihydroxyacetone phosphate + H+ + Nicotinamide adenine dinucleotide phosphate - reduced  (cytosol)
   Genes: bin_24_unicycler__2_199

32. Phosphopentomutase 2 (deoxyribose), EC 5.4.2.7
   2-Deoxy-D-ribose 1-phosphate ⇌ 2-Deoxy-D-ribose 5-phosphate  (cytosol)
   Genes: bin_24_unicycler__5_28

33. Galactokinase, EC 2.7.1.6
   ATP + D-Galactose ⇌ ADP + Alpha-D-Galactose 1-phosphate + H+  (cytosol)

34. Galactitol-1-phosphate dehydrogenase, EC 1.1.1.251, 1.1.1.
   Galactitol 1-phosphate + Nicotinamide adenine dinucleotide ⇌ H+ + Nicotinamide adenine dinucleotide - reduced + D-Tagatose 6-phosphate  (cytosol)

35. Phosphofructokinase, EC 2.7.1.56
   ATP + D-Tagatose 6-phosphate → ADP + H+ + D-Tagatose 1,6-biphosphate  (cytosol)
   Genes: bin_24_unicycler__7_2 or bin_24_unicycler__7_6

36. Glucuronate isomerase (D-glucuronate), EC 5.3.1.12
   D-Glucuronate ⇌ D-Fructuronate  (cytosol)

37. 3-hydroxyadipyl-CoA dehydrogenase (NAD+), EC 1.1.1.35
   (3S)-3-Hydroxyadipyl-CoA + Nicotinamide adenine dinucleotide ⇌ H+ + Nicotinamide adenine dinucleotide - reduced + 3-Oxoadipyl-CoA  (cytosol)

38. Hexokinase (D-fructose:ATP), EC 2.7.1.4
   ATP + D-Fructose → ADP + D-Fructose 6-phosphate + H+  (cytosol)
   Genes: bin_24_unicycler__6_66

39. Hydroxypyruvate isomerase, EC 5.3.1.22
   Hydroxypyruvate ⇌ 2-Hydroxy-3-oxopropanoate  (cytosol)
   Genes: bin_24_unicycler__1_252

40. Tartronate semialdehyde reductase, EC 1.1.1.60
   2-Hydroxy-3-oxopropanoate + H+ + Nicotinamide adenine dinucleotide - reduced ⇌ (R)-Glycerate + Nicotinamide adenine dinucleotide  (cytosol)

41. Acetyl-CoA:hexanoate-CoA transferase, EC 2.8.3.8
   Acetyl-CoA + Hexanoate (n-C6:0) → Acetate + Hexanoyl-CoA (n-C6:0CoA)  (cytosol)
   Genes: bin_24_unicycler__2_56 or bin_24_unicycler__2_57 or (bin_24_unicycler__2_56 and bin_24_unicycler__2_57)

42. L-idonate 5-dehydrogenase, EC 1.1.1.366
   5-Dehydro-D-gluconate + H+ + Nicotinamide adenine dinucleotide - reduced ⇌ L-Idonate + Nicotinamide adenine dinucleotide  (cytosol)

43. Ketoinositol reductase
   Myo-Inositol + Nicotinamide adenine dinucleotide phosphate ⇌ H+ + Nicotinamide adenine dinucleotide phosphate - reduced + 2-Inosose  (cytosol)
   Genes: bin_24_unicycler__18_7

44. B-galactosidase, EC 3.2.1.23
   H2O + Lactose → D-Galactose + D-Glucose  (periplasm)

45. Lactaldehyde dehydrogenase, EC 1.2.1.22
   H2O + L-Lactaldehyde + Nicotinamide adenine dinucleotide → 2 H+ + L-Lactate + Nicotinamide adenine dinucleotide - reduced  (cytosol)

46. Lacaldehyde reductase (S-propane-1,2-diol forming), EC 1.1.1.77
   H+ + L-Lactaldehyde + Nicotinamide adenine dinucleotide - reduced ⇌ (S)-Propane-1,2-diol + Nicotinamide adenine dinucleotide  (cytosol)
   Genes: bin_24_unicycler__1_196

47. Malate decarboxylating oxidoreductase (decarboxylating), EC 1.1.1.83
   D-Malate + Nicotinamide adenine dinucleotide → CO2 + Nicotinamide adenine dinucleotide - reduced + Pyruvate  (cytosol)
   Genes: bin_24_unicycler__9_14

48. Maltodextrin glucosidase (maltoheptaose), EC 3.2.1.20
   H2O + Maltoheptaose → D-Glucose + Maltohexaose  (cytosol)
   Genes: bin_24_unicycler__11_38

49. Maltodextrin glucosidase (maltohexaose), EC 3.2.1.20
   H2O + Maltohexaose → D-Glucose + Maltopentaose  (cytosol)
   Genes: bin_24_unicycler__11_38

50. Maltodextrin glucosidase (maltopentaose), EC 3.2.1.74
   H2O + Maltopentaose → D-Glucose + Maltotetraose  (cytosol)
   Genes: bin_24_unicycler__11_38

51. Maltodextrin glucosidase (maltotetraose)
   H2O + Maltotetraose → D-Glucose + Maltotriose  (cytosol)
   Genes: bin_24_unicycler__11_38

52. Maltodextrin glucosidase (maltotriose), EC 3.2.1.20
   H2O + Maltotriose → D-Glucose + Maltose  (cytosol)
   Genes: bin_24_unicycler__11_38

53. Maltodextrin phosphorylase (maltopentaose), EC 2.4.1.1
   Maltopentaose + Phosphate ⇌ D-Glucose 1-phosphate + Maltotetraose  (cytosol)

54. Phosphoglucomutase, EC 5.4.2.5
   D-Glucose 1-phosphate ⇌ D-Glucose 6-phosphate  (cytosol)
   Genes: bin_24_unicycler__2_297

55. Alpha,alpha-trehalose-phosphate synthase (UDP-forming), EC 2.4.1.15
   D-Glucose 6-phosphate + UDPglucose → H+ + Alpha,alpha'-Trehalose 6-phosphate + UDP  (cytosol)

56. Trehalose-6-phosphate hydrolase, EC 3.2.1.93
   H2O + Alpha,alpha'-Trehalose 6-phosphate → D-Glucose 6-phosphate + D-Glucose  (cytosol)
   Genes: bin_24_unicycler__1_269

57. Phosphoglycolate phosphatase, EC 3.1.3.18
   2-Phosphoglycolate + H2O → Glycolate + Phosphate  (cytosol)
   Genes: bin_24_unicycler__2_126

58. Glycolate oxidase
   Glycolate + Menaquinone 8 → Glyoxylate + Menaquinol 8  (cytosol)
   Genes: bin_24_unicycler__12_34

59. Phosphomannomutase, EC 5.4.2.8
   D-Mannose 1-phosphate ⇌ D-Mannose 6-phosphate  (cytosol)
   Genes: bin_24_unicycler__1_293 or bin_24_unicycler__7_34

60. Pyruvate synthase
   2-Oxobutanoate + Coenzyme A + Ferredoxin (oxidized form 4:2) ⇌ CO2 + H+ + Propanoyl-CoA + Ferredoxin (reduced form 4:2)  (cytosol)
   Genes: bin_24_unicycler__2_235 and bin_24_unicycler__2_236 and bin_24_unicycler__2_237

61. 4-methyl-2-oxopentaoate dehydrogenase (ferredoxin)
   4-Methyl-2-oxopentanoate + Coenzyme A + Ferredoxin (oxidized form 4:2) ⇌ CO2 + H+ + Isovaleryl-CoA + Ferredoxin (reduced form 4:2)  (cytosol)
   Genes: bin_24_unicycler__2_235 and bin_24_unicycler__2_236 and bin_24_unicycler__2_237

62. 3-methyl-2-oxobutanoate dehydrogenase (ferredoxin)
   3-Methyl-2-oxobutanoate + Coenzyme A + Ferredoxin (oxidized form 4:2) ⇌ CO2 + H+ + Isobutyryl-CoA + Ferredoxin (reduced form 4:2)  (cytosol)
   Genes: bin_24_unicycler__2_235 and bin_24_unicycler__2_236 and bin_24_unicycler__2_237

63. 3-methyl-2-oxopentanoate dehydrogenase (ferredoxin)
   (S)-3-Methyl-2-oxopentanoate + Coenzyme A + Ferredoxin (oxidized form 4:2) ⇌ CO2 + H+ + 2-Methylbutanoyl-CoA + Ferredoxin (reduced form 4:2)  (cytosol)
   Genes: bin_24_unicycler__2_235 and bin_24_unicycler__2_236 and bin_24_unicycler__2_237

64. 2-methylcitrate synthase, EC 2.3.3.5
   H2O + Oxaloacetate + Propanoyl-CoA → 2-Methylcitrate + Coenzyme A + H+  (cytosol)

65. Phosphate acetyltransferase, EC 2.3.1.8
   Phosphate + Propanoyl-CoA → Coenzyme A + Propanoyl phosphate  (cytosol)

66. Propionate kinase, EC 2.7.2.15
   ADP + Propanoyl phosphate ⇌ ATP + Propionate (n-C3:0)  (cytosol)
   Genes: bin_24_unicycler__2_331

67. Acetate-CoA ligase (ADP-forming), EC 6.2.1.13
   ATP + Coenzyme A + Propionate (n-C3:0) → ADP + Phosphate + Propanoyl-CoA  (cytosol)

68. Alpha,alpha-trehalase, EC 3.2.1.28
   H2O + Trehalose → 2 D-Glucose  (cytosol)

69. UDPglucose 4-epimerase, EC 5.1.3.2
   UDPglucose ⇌ UDPgalactose  (cytosol)
   Genes: bin_24_unicycler__1_26 or bin_24_unicycler__31_1

70. Uridine hydrolase, EC 3.2.2.3
   H2O + Uridine → D-Ribose + Uracil  (cytosol)
   Genes: bin_24_unicycler__11_26

71. Xylose isomerase, EC 5.3.1.5
   D-Xylose ⇌ D-Xylulose  (cytosol)

72. Xylulokinase, EC 2.7.1.17
   ATP + D-Xylulose → ADP + H+ + D-Xylulose 5-phosphate  (cytosol)
   Genes: bin_24_unicycler__8_51

Subsystem: Alternate Carbon Metabolism